A KEGG organism pathway
Organism: Helicobacter pylori XZ274 (Prokaryotes > Bacteria > Campylobacterota > Helicobacter)
Projected from a reference pathway through KEGG orthologs, so not all of it need apply to this organism.

Reactions:
- D-Glucose 1-phosphate => UDP-glucose. UTP + D-Glucose 1-phosphate <=> Diphosphate + UDP-glucose (R00289, EC 2.7.7.9). Catalysed by UTP--glucose-1-phosphate uridylyltransferase: MWE_0862.
- D-Glucose 1-phosphate <=> D-Glucose 6-phosphate (R08639, EC 5.4.2.2). Catalysed by phosphomannomutase / phosphoglucomutase: MWE_1485.
- D-Glucose => D-Glucose 6-phosphate. ATP + D-Glucose <=> ADP + D-Glucose 6-phosphate (R00299, EC 2.7.1.2). Catalysed by glucokinase: glk (MWE_1283).

The pathway described above: Starch and sucrose metabolism - Helicobacter pylori XZ274
KEGG pathway hey00500
Class: Metabolism > Carbohydrate metabolism
